Ascorbate and aldarate metabolism - Staphylococcus aureus subsp. aureus CN1 (CA-MRSA)
KEGG pathway saun00053
Organism: Staphylococcus aureus subsp. aureus CN1 (CA-MRSA) (Prokaryotes > Bacteria > Bacilli > Staphylococcus)
Derived from the reference map by orthology, which does not show that the pathway is active here.
Class: Metabolism > Carbohydrate metabolism

[Reactions]
* Ascorbate => L-Ascorbate 6-phosphate. Protein N(pi)-phospho-L-histidine + Ascorbate <=> Protein histidine + L-Ascorbate 6-phosphate (R07671, EC 2.7.1.194). Catalysed by ascorbate PTS system EIIA or EIIAB component: SAKOR_00326; ascorbate PTS system EIIB component: SAKOR_00325; ascorbate PTS system EIIC component: SAKOR_00324.
* D-Glucuronolactone <=> D-Glucarate. D-Glucuronolactone + NAD+ + 2 H2O <=> D-Glucarate + NADH + H+ (R02957, EC 1.2.1.3). Catalysed by aldehyde dehydrogenase (NAD+): SAKOR_00147, SAKOR_02089.
* 2,5-Dioxopentanoate <=> 2-Oxoglutarate. 2,5-Dioxopentanoate + NADP+ + H2O <=> 2-Oxoglutarate + NADPH + H+ (R00264, EC 1.2.1.3). Catalysed by aldehyde dehydrogenase (NAD+): SAKOR_00147, SAKOR_02089.
